One subsystem of AUG15_reduced_model_CF_WT_P6_Bio143 (LewisLabUCSD/iCHO3K), a genome-scale metabolic model of an organism or community that the file does not name: 16 reactions and 23 genes.

1. glutamate 5-kinase (m), EC 2.7.2.11
   l-glutamate(1-) + atp c10h12n5o13p3 -> adp c10h12n5o10p2 + l-glutamate 5-phosphate  (mitochondrion)
   Genes: Aldh18a1

2. glutamate-5-semialdehyde dehydrogenase (m), EC 1.2.1.41
   proton + nicotinamide adenine dinucleotide phosphate - reduced + l-glutamate 5-phosphate -> nicotinamide adenine dinucleotide phosphate + phosphate + l-glutamate 5-semialdehyde  (mitochondrion)
   Genes: Aldh18a1

3. glycine amidinotransferase (c), EC 2.1.4.1
   l-argininium(1+) + glycine <-> ornithine + guanidinoacetate  (cytosol)
   Genes: Gatm

4. guanidinoacetate N-methyltransferase (c), EC 2.1.1.2
   s-adenosyl-l-methionine + guanidinoacetate <-> proton + s-adenosyl-l-homocysteine + creatine cytosol  (cytosol)
   Genes: Gamt

5. Ornithine Decarboxylase, EC 4.1.1.17
   proton + ornithine -> co2 + putrescine  (cytosol)
   Genes: Odc1

6. GapFill-R01920, EC 2.5.1.16
   s-adenosylmethioninamine + putrescine <-> proton + 5-methylthioadenosine + spermidine  (cytosol)
   Genes: Srm

7. RE1897, EC 2.5.1.46
   nicotinamide adenine dinucleotide + spermidine <-> proton + nicotinamide adenine dinucleotide - reduced + dehydrospermidine  (cytosol)
   Genes: Dhps

8. dehydrospermidine:N-4-aminobutylidenetransferase
   dehydrospermidine <-> 1 3 diaminopropane c3h12n2 + 1-pyrrolinium  (cytosol)
   Genes: Dhps

9. 4-Aminobutanal dehydratase, EC 2.6.1.82
   4-aminobutanal <-> h2o + 1-pyrrolinium  (cytosol)

10. spermine synthase, EC 2.5.1.16, 2.5.1.22
   s-adenosylmethioninamine + spermidine -> proton + 5-methylthioadenosine + spermine c10h30n4  (cytosol)
   Genes: Sms or LOC100769680 or LOC100765797 or LOC100769528

11. HCO3 equilibration reaction, EC 4.2.1.1
   h2o + co2 <-> proton + bicarbonate  (cytosol)
   Genes: Ca2 or Ca3 or Ca1 or Ca13 or Ca4 or Ca7 or Ca12 or Ca14

12. HCO3 equilibration reaction, mitochondrial, EC 4.2.1.1
   h2o + co2 <-> proton + bicarbonate  (mitochondrion)
   Genes: Ca5a or Ca5b

13. pyrroline-5-carboxylate reductase, EC 1.5.1.2, 1.5.99.8
   2 proton + nicotinamide adenine dinucleotide - reduced + 1-pyrroline-5-carboxylate -> nicotinamide adenine dinucleotide + l-proline  (cytosol)
   Genes: Pycr2 or Pycr3

14. glutamine-pyruvate aminotransferase, EC 2.6.1.15
   l-glutamine + pyruvate -> l-alanine + 2-oxoglutaramate  (cytosol)

15. glutamine-pyruvate aminotransferase (mitochondrial), EC 2.6.1.15
   pyruvate + l-glutamine -> l-alanine + 2-oxoglutaramate  (mitochondrion)

16. 2-Oxoglutaramate amidohydrolase (mitochondrial), EC 3.5.1.111, 3.5.1.3
   h2o + 2-oxoglutaramate -> ammonium + 2-oxoglutarate  (mitochondrion)
   Genes: Nit2

Genes: Aldh18a1, Gamt, Gatm, Ca2, Ca3, Ca1, Ca13, Ca4, Ca7, Ca12, Ca14, Ca5a, Ca5b, Odc1, Pycr2, Pycr3, Dhps, Srm, Sms, LOC100769680, LOC100765797, LOC100769528, Nit2

Subsystem: UREA CYCLE